One subsystem of Path2Models BMID000000140375, a genome-scale metabolic model of Ehrlichia ruminantium (strain Gardel): 10 reactions and 9 genes.
The model assigns no subsystems; reactions are grouped by the KEGG pathway of their KEGG reaction, so a group may be only a fragment of its pathway. Arrows are two-way because the pipeline did not curate directions.

1. CDP-diacylglycerol:L-serine 3-phosphatidyltransferase, EC 2.7.8.8
   H(+) + CMP + 3-sn-phosphatidyl-L-serine <-> a CDP-diacylglycerol + L-serine  (intracellular)
   Genes: ERGA_CDS_03160

2. CTP:phosphatidate cytidyltransferase, EC 2.7.7.41
   H(+) + diphosphate(3-) + a CDP-diacylglycerol <-> H(+) + a 1,2-diacylglycerol-3-phosphate + CTP(3-)  (intracellular)
   Genes: ERGA_CDS_07520

3. acyl-CoA:1-acyl-sn-glycerol-3-phosphate 2-O-acyltransferase, EC 2.3.1.51
   a 1,2-diacylglycerol-3-phosphate + CoA <-> 1-acyl-sn-glycerol 3-phosphate + acyl-CoA  (intracellular)
   Genes: ERGA_CDS_00450

4. acyl-CoA:sn-glycerol-3-phosphate 1-O-acyltransferase, EC 2.3.1.15
   CoA + 1-acyl-sn-glycerol 3-phosphate <-> acyl-CoA + sn-glycerol 3-phosphate(2-)  (intracellular)
   Genes: ERGA_CDS_00020 or ERGA_CDS_05930

5. sn-Glycerol-3-phosphate:NAD+ 2-oxidoreductase, EC 1.1.1.261, 1.1.1.8, 1.1.1.94
   H(+) + NADH(2-) + glycerone phosphate <-> sn-glycerol 3-phosphate(2-) + NAD(+)  (intracellular)
   Genes: ERGA_CDS_06830

6. sn-Glycerol-3-phosphate:NADP+ 2-oxidoreductase, EC 1.1.1.261, 1.1.1.94
   H(+) + NADPH + glycerone phosphate <-> NADP(+) + sn-glycerol 3-phosphate(2-)  (intracellular)
   Genes: ERGA_CDS_06830

7. Phosphatidylglycerophosphate phosphohydrolase, EC 3.1.3.27
   H2O + 3-(3-sn-phosphatidyl)-sn-glycerol 1-phosphate <-> sn-glycerol 3-phosphate(2-) + phosphate  (intracellular)
   Genes: ERGA_CDS_01950

8. CDP-diacylglycerol:sn-glycerol-3-phosphate 3-phosphatidyltransferase, EC 2.7.8.5
   H(+) + CMP + 3-(3-sn-phosphatidyl)-sn-glycerol 1-phosphate <-> a CDP-diacylglycerol + sn-glycerol 3-phosphate(2-)  (intracellular)
   Genes: ERGA_CDS_08700

9. L-1-phosphatidylethanolamine:L-serine phosphatidyltransferase, EC 2.7.8.29
   ethanolamine + 3-sn-phosphatidyl-L-serine <-> sn-glycero-3-phosphoethanolamine zwitterion + L-serine  (intracellular)
   Genes: ERGA_CDS_03170

10. Phsophatidyl-L-serine carboxy-lyase, EC 4.1.1.65
   H(+) + 3-sn-phosphatidyl-L-serine <-> CO(2) + sn-glycero-3-phosphoethanolamine zwitterion  (intracellular)
   Genes: ERGA_CDS_03170

Subsystem: Glycerophospholipid metabolism